One subsystem of SRR9220271.asm1 (Gibbons-Lab/2021_microbiome_course_data), a genome-scale metabolic model of an organism or community that the file does not name: 11 reactions and 10 genes.
The model file names no subsystems; reactions are grouped by the subsystem or pathway that their identifiers have in BiGG, VMH, KEGG or MetaCyc, so a group may be only a fragment of its pathway.

reaction | equation | compartment | EC | gene rule | PMID
Alkaline phosphatase  Dihydroneopterin | 2-Amino-4-hydroxy-6-(erythro-1,2,3-trihydroxypropyl)dihydropteridine triphosphate + 3 H2O => Dihydroneopterin + 2 H+ + 3 Phosphate | cytosol | 3.1.3.1 | k141_52_27 | -
Folate reductase | Folate + NADPH + H+ => 7,8-Dihydrofolate + NADP+ | cytosol | 1.5.1.3 | k141_36_107 or k141_37_92 | -
Formate-tetrahydrofolate ligase | ATP + Formate + 5,6,7,8-Tetrahydrofolate => 10-Formyltetrahydrofolate + ADP + Phosphate | cytosol | 6.3.4.3 | k141_14_76 or k141_27_37 | -
Methenyltetrahydrofolate cyclohydrolase | H2O + 5,10-Methenyltetrahydrofolate <=> 10-Formyltetrahydrofolate + H+ | cytosol | 1.5.1.15, 3.5.4.9 | k141_14_76 or k141_27_37 | -
Glycolaldehyde dehydrogenase | Glycolaldehyde + H2O + NAD+ => Glycolate + 2 H+ + NADH | cytosol | 1.2.1.21 | k141_42_96 | -
Glycine Cleavage System | Glycine + NAD+ + 5,6,7,8-Tetrahydrofolate => CO2 + 5,10-Methylenetetrahydrofolate + NADH + Ammonium | cytosol | 1.4.4.2, 1.8.1.4, 2.1.2.10 | k141_51_50 | -
Methylenetetrahydrofolate dehydrogenase (NADP) | 5,10-Methylenetetrahydrofolate + NADP+ <=> 5,10-Methenyltetrahydrofolate + NADPH | cytosol | 1.5.1.5 | k141_14_76 or k141_27_37 | -
Methenyltetrahydrofolate cyclohydrolase | H2O + 5,10-Methenyltetrahydrofolate => 10-Formyltetrahydrofolate + H+ | cytosol | 1.5.1.15, 3.5.4.9 | k141_27_37 | -
Tetrahydrofolate aminomethyltransferase | H2O + 5,10-Methenyltetrahydrofolate => 5-Formyltetrahydrofolate + H+ | cytosol | 2.1.2.10 | k141_49_120 | -
5 formethyltetrahydrofolate cyclo ligase | 5-Formyltetrahydrofolate + ATP => ADP + 5,10-Methenyltetrahydrofolate + Phosphate | cytosol | 6.3.3.2 | k141_37_87 | -
Methylenetetrahydrofolate dehydrogenase  NAD | 5,10-Methylenetetrahydrofolate + NAD+ => 5,10-Methenyltetrahydrofolate + NADH | cytosol | 1.5.1.15 | k141_14_38 or k141_27_37 | -

Genes: k141_52_27, k141_36_107, k141_37_92, k141_37_87, k141_14_76, k141_27_37, k141_42_96, k141_51_50, k141_14_38, k141_49_120

Subsystem: Folate Metabolism